One subsystem of Gut microbiome atlas model msp_0110, a genome-scale metabolic model of Bilophila wadsworthia (metagenomic species pangenome msp_0110): 10 reactions.
The model file names no subsystems; reactions are grouped by the subsystem or pathway that their identifiers have in BiGG, VMH, KEGG or MetaCyc, so a group may be only a fragment of its pathway.

- 3 H2O + GTP → PPi + Formate + H+ + 2,5-Diamino-6-(5'-phosphoribosylamino)-4-pyrimidineone in the cytosol. GTP 7,8-8,9-dihydrolase (pyrophosphate-forming) (EC 3.5.4.25), no gene assigned.
- H2O + H+ + 2,5-Diamino-6-(5'-phosphoribosylamino)-4-pyrimidineone → NH3 + 5-Amino-6--5-phosphoribosylaminouracil in the cytosol. 2,5-Diamino-6-hydroxy-4-(5-phosphoribosylamino)-pyrimidine (EC 3.5.4.26), no gene assigned.
- NADPH + H+ + 5-Amino-6--5-phosphoribosylaminouracil → NADP + 5-Amino-6--5-phosphoribitylaminouracil in the cytosol. 5-amino-6-(5-phosphoribitylamino)uracil:NADP+ 1'-oxidoreductase (EC 1.1.1.193), no gene assigned.
- H2O + 5-Amino-6--5-phosphoribitylaminouracil → Phosphate + H+ + 4--1-D-Ribitylamino-5-aminouracil in the cytosol. pyrimidine phosphatase (EC 3.1.3.-), no gene assigned.
- 4--1-D-Ribitylamino-5-aminouracil + 3-4-dihydroxy-2-butanone4-phosphate ⇌ 2 H2O + Phosphate + H+ + 6-7-Dimethyl-8--1-D-ribityllumazine in the cytosol. 6,7-Dimethyl-8-(1-D-ribityl)lumazine:6,7-dimethyl-8-(1-D-ribityl) (EC 2.5.1.9), no gene assigned.
- 2 6-7-Dimethyl-8--1-D-ribityllumazine → Riboflavin + 4--1-D-Ribitylamino-5-aminouracil in the cytosol. 6,7-Dimethyl-8-(1-D-ribityl)lumazine:6,7-dimethyl-8-(1-D-ribityl) (EC 2.5.1.9), no gene assigned.
- ATP + Riboflavin → ADP + FMN in the cytosol. ATP:riboflavin 5'-phosphotransferase (EC 2.7.1.26), no gene assigned.
- ATP + FMN → PPi + FAD in the cytosol. ATP:FMN adenylyltransferase (EC 2.7.7.2), no gene assigned.
- H2O + FMN → Phosphate + H+ + Riboflavin in the cytosol. Riboflavin-5-phosphate phosphohydrolase (acid optimum) (EC 3.1.3.2), no gene assigned.
- D-Ribulose5-phosphate → Formate + H+ + 3-4-dihydroxy-2-butanone4-phosphate in the cytosol. 3,4-Dihydroxy-2-butanone 4-phosphate synthase (EC 4.1.99.12), no gene assigned.

Subsystem: Riboflavin metabolism